De Novo Triacylglycerol Biosynthesis TG(20:3(5Z,8Z,11Z)/22:1(13Z)/18:4(6Z,9Z,12Z,15Z)) (PW138280)

Organism: Mus musculus
Category: Metabolic
Propagated by homology from PW024074

Summary:
A triglyceride (TG, triacylglycerol, TAG, or triacylglyceride) is an ester derived from glycerol and three fatty acids. Triglycerides are the main constituents of body fat in humans and other animals, as well as vegetable fat. They are also present in the blood to enable the bidirectional transference of adipose fat and blood glucose from the liver, and are a major component of human skin oils. (Wikipedia) De novo biosynthesis of triglycerides is also known as the phosphatidic acid pathway, and it is mainly associated with the liver and adipose tissue. All membrane-localized enzymes are coloured dark green in the image. First, dihydroxyacetone phosphate (or glycerone phosphate) from glycolysis is used by the cytosolic enzyme glycerol-3-phosphate dehydrogenase [NAD(+)] to synthesize sn-glycerol 3-phosphate. Second, the mitochondrial outer membrane enzyme glycerol-3-phosphate acyltransferase esterifies an acyl-group to the sn-1 position of sn-glycerol 3-phosphate to form 1-acyl-sn-glycerol 3-phosphate (lysophosphatidic acid or LPA). The next three steps are localized to the endoplasmic reticulum membrane. The enzyme 1-acyl-sn-glycerol-3-phosphate acyltransferase converts LPA into phosphatidic acid (1,2-diacyl-sn-glycerol 3-phosphate) by esterifying an acyl-group to the sn-2 position of the glycerol backbone. Next, magnesium-dependent phosphatidate phosphatase catalyzes the conversion of phosphatidic acid into diacylglycerol. Last, the enzyme diacylglycerol O-acyltransferase synthesizes triacylglycerol from diacylglycerol and a fatty acyl-CoA.